AGORA2 Escherichia coli RN587 1: Fatty acid synthesis
Organism: Escherichia coli RN587 1
127 reactions and 10 genes.

1. 2-methylpropionyl-ACPmalonyl-[acyl-carrier-protein] C-acyltransferase (decarboxylating), EC 2.3.1.41
   2-methylpropionyl-ACP,isobutyryl-ACP + H+ + Malonyl-[acyl-carrier protein] => 4-methyl-3-oxo-pentanoyl-ACP + acyl carrier protein + CO2  (cytosol)
   Genes: ECRN5871_RS0123910 and ECRN5871_RS17725

2. 4-methyl-3-oxo-pentanoyl-ACPNADP+ oxidoreductase, EC 1.1.1.100
   4-methyl-3-oxo-pentanoyl-ACP + H+ + NADPH <=> 4-methyl-3-hydroxy-pentanoyl-ACP + NADP+  (cytosol)
   Genes: ECRN5871_RS17735 or ECRN5871_RS15565

3. 3-methylbutanoyl-ACPmalonyl-[acyl-carrier-protein] C-acyltransferase (decarboxylating), EC 2.3.1.41
   3-methylbutanoyl-ACP,isovaleryl-ACP + H+ + Malonyl-[acyl-carrier protein] => 5-methyl-3-oxo-hexanoyl-ACP + acyl carrier protein + CO2  (cytosol)
   Genes: ECRN5871_RS0123910 and ECRN5871_RS17725

4. 5-methyl-3-oxo-hexanoyl-ACPNADP+ oxidoreductase, EC 1.1.1.100
   5-methyl-3-oxo-hexanoyl-ACP + H+ + NADPH <=> 5-methyl-3-hydroxy-hexanoyl-ACP + NADP+  (cytosol)
   Genes: ECRN5871_RS17735 or ECRN5871_RS15565

5. 5-methyl-3-hydroxy-hexanoyl-ACP hydro-lyase, EC 4.2.1.59
   5-methyl-3-hydroxy-hexanoyl-ACP => 5-methyl-trans-hex-2-enoyl-ACP + H2O  (cytosol)

6. 5-methyl-trans-hex-2-enoyl-ACPNAD+ oxidoreductase (A-specific), EC 1.3.1.9
   5-methyl-trans-hex-2-enoyl-ACP + H+ + NADH => 5-methyl-hexanoyl-ACP + NAD+  (cytosol)
   Genes: ECRN5871_RS03380

7. 5-methyl-hexanoyl-ACPmalonyl-[acyl-carrier-protein] C-acyltransferase (decarboxylating), EC 2.3.1.41
   5-methyl-hexanoyl-ACP + H+ + Malonyl-[acyl-carrier protein] => 7-methyl-3-oxo-octanoyl-ACP + acyl carrier protein + CO2  (cytosol)
   Genes: ECRN5871_RS17725 and ECRN5871_RS0123910

8. 7-methyl-3-oxo-octanoyl-ACPNADP+ oxidoreductase, EC 1.1.1.100
   7-methyl-3-oxo-octanoyl-ACP + H+ + NADPH <=> 7-methyl-3-hydroxy-octanoyl-ACP + NADP+  (cytosol)
   Genes: ECRN5871_RS15565 or ECRN5871_RS17735

9. 7-methyl-3-hydroxy-octanoyl-ACP hydro-lyase, EC 4.2.1.59
   7-methyl-3-hydroxy-octanoyl-ACP => 7-methyl-trans-oct-2-enoyl-ACP + H2O  (cytosol)

10. 7-methyl-trans-oct-2-enoyl-ACPNAD+ oxidoreductase (A-specific), EC 1.3.1.9
   7-methyl-trans-oct-2-enoyl-ACP + H+ + NADH => 7-methyl-octanoyl-ACP + NAD+  (cytosol)
   Genes: ECRN5871_RS03380

11. 7-methyl-octanoyl-ACPmalonyl-[acyl-carrier-protein] C-acyltransferase (decarboxylating), EC 2.3.1.41
   7-methyl-octanoyl-ACP + H+ + Malonyl-[acyl-carrier protein] => 9-methyl-3-oxo-decanoyl-ACP + acyl carrier protein + CO2  (cytosol)
   Genes: ECRN5871_RS17725 and ECRN5871_RS0123910

12. 9-methyl-3-oxo-decanoyl-ACPNADP+ oxidoreductase, EC 1.1.1.100
   9-methyl-3-oxo-decanoyl-ACP + H+ + NADPH <=> 9-methyl-3-hydroxy-decanoyl-ACP + NADP+  (cytosol)
   Genes: ECRN5871_RS17735 or ECRN5871_RS15565

13. 9-methyl-3-hydroxy-decanoyl-ACP hydro-lyase, EC 4.2.1.59
   9-methyl-3-hydroxy-decanoyl-ACP => 9-methyl-trans-dec-2-enoyl-ACP + H2O  (cytosol)

14. 9-methyl-trans-dec-2-enoyl-ACPNAD+ oxidoreductase (A-specific), EC 1.3.1.9
   9-methyl-trans-dec-2-enoyl-ACP + H+ + NADH => 9-methyl-decanoyl-ACP + NAD+  (cytosol)
   Genes: ECRN5871_RS03380

15. 9-methyl-decanoyl-ACPmalonyl-[acyl-carrier-protein] C-acyltransferase (decarboxylating), EC 2.3.1.41
   9-methyl-decanoyl-ACP + H+ + Malonyl-[acyl-carrier protein] => 11-methyl-3-oxo-dodecanoyl-ACP + acyl carrier protein + CO2  (cytosol)
   Genes: ECRN5871_RS17725 and ECRN5871_RS0123910

16. 11-methyl-3-oxo-dodecanoyl-ACPNADP+ oxidoreductase, EC 1.1.1.100
   11-methyl-3-oxo-dodecanoyl-ACP + H+ + NADPH <=> 11-methyl-3-hydroxy-dodecanoyl-ACP + NADP+  (cytosol)
   Genes: ECRN5871_RS17735 or ECRN5871_RS15565

17. 11-methyl-3-hydroxy-dodecanoyl-ACP hydro-lyase, EC 4.2.1.59
   11-methyl-3-hydroxy-dodecanoyl-ACP => 11-methyl-trans-dodec-2-enoyl-ACP + H2O  (cytosol)

18. 11-methyl-trans-dodec-2-enoyl-ACPNAD+ oxidoreductase (A-specific), EC 1.3.1.9
   11-methyl-trans-dodec-2-enoyl-ACP + H+ + NADH => 11-methyl-dodecanoyl-ACP + NAD+  (cytosol)
   Genes: ECRN5871_RS03380

19. 11-methyl-dodecanoyl-ACPmalonyl-[acyl-carrier-protein] C-acyltransferase (decarboxylating), EC 2.3.1.41
   11-methyl-dodecanoyl-ACP + H+ + Malonyl-[acyl-carrier protein] => 13-methyl-3-oxo-tetra-decanoyl-ACP + acyl carrier protein + CO2  (cytosol)
   Genes: ECRN5871_RS17725 and ECRN5871_RS0123910

20. 13-methyl-3-oxo-tetra-decanoyl-ACPNADP+ oxidoreductase, EC 1.1.1.100
   13-methyl-3-oxo-tetra-decanoyl-ACP + H+ + NADPH <=> 13-methyl-3-hydroxy-tetra-decanoyl-ACP + NADP+  (cytosol)
   Genes: ECRN5871_RS15565 or ECRN5871_RS17735

21. 13-methyl-3-hydroxy-tetra-decanoyl-ACP hydro-lyase, EC 4.2.1.59
   13-methyl-3-hydroxy-tetra-decanoyl-ACP => 13-methyl-trans-tetra-dec-2-enoyl-ACP + H2O  (cytosol)

22. 13-methyl-trans-tetra-dec-2-enoyl-ACPNAD+ oxidoreductase (A-specific), EC 1.3.1.9
   13-methyl-trans-tetra-dec-2-enoyl-ACP + H+ + NADH => 13-methyl-tetra-decanoyl-ACP + NAD+  (cytosol)
   Genes: ECRN5871_RS03380

23. 13-methyl-tetra-decanoyl-ACPmalonyl-[acyl-carrier-protein] C-acyltransferase (decarboxylating), EC 2.3.1.41
   13-methyl-tetra-decanoyl-ACP + H+ + Malonyl-[acyl-carrier protein] => 15-methyl-3-oxo-hexa-decanoyl-ACP + acyl carrier protein + CO2  (cytosol)
   Genes: ECRN5871_RS0123910 and ECRN5871_RS17725

24. 15-methyl-3-oxo-hexa-decanoyl-ACPNADP+ oxidoreductase, EC 1.1.1.100
   15-methyl-3-oxo-hexa-decanoyl-ACP + H+ + NADPH <=> 15-methyl-3-hydroxy-hexa-decanoyl-ACP + NADP+  (cytosol)
   Genes: ECRN5871_RS17735 or ECRN5871_RS15565

25. 15-methyl-3-hydroxy-hexa-decanoyl-ACP hydro-lyase, EC 4.2.1.59
   15-methyl-3-hydroxy-hexa-decanoyl-ACP => 15-methyl-trans-hexa-dec-2-enoyl-ACP + H2O  (cytosol)

26. 15-methyl-trans-hexa-dec-2-enoyl-ACPNAD+ oxidoreductase (A-specific), EC 1.3.1.9
   15-methyl-trans-hexa-dec-2-enoyl-ACP + H+ + NADH => 15-methyl-hexa-decanoyl-ACP + NAD+  (cytosol)
   Genes: ECRN5871_RS03380

27. 4-methyl-3-oxo-hexanoyl-ACPmalonyl-[acyl-carrier-protein] C-acyltransferase (decarboxylating), EC 2.3.1.41
   2-methylbutanoyl-ACP,2-methylbutyryl-ACP + H+ + Malonyl-[acyl-carrier protein] => 4-methyl-3-oxo-hexanoyl-ACP + acyl carrier protein + CO2  (cytosol)
   Genes: ECRN5871_RS17725 and ECRN5871_RS0123910

28. 4-methyl-3-oxo-hexanoyl-ACPNADP+ oxidoreductase, EC 1.1.1.100
   4-methyl-3-oxo-hexanoyl-ACP + H+ + NADPH <=> 4-methyl-3-hydroxy-hexanoyl-ACP + NADP+  (cytosol)
   Genes: ECRN5871_RS17735 or ECRN5871_RS15565

29. 4-methyl-3-hydroxy-hexanoyl-ACP hydro-lyase, EC 4.2.1.59
   4-methyl-3-hydroxy-hexanoyl-ACP => 4-methyl-trans-hex-2-enoyl-ACP + H2O  (cytosol)

30. 4-methyl-trans-hex-2-enoyl-ACPNAD+ oxidoreductase (A-specific), EC 1.3.1.9
   4-methyl-trans-hex-2-enoyl-ACP + H+ + NADH => 4-methyl-hexanoyl-ACP + NAD+  (cytosol)
   Genes: ECRN5871_RS03380

31. 4-methyl-hexanoyl-ACPmalonyl-[acyl-carrier-protein] C-acyltransferase (decarboxylating), EC 2.3.1.41
   4-methyl-hexanoyl-ACP + H+ + Malonyl-[acyl-carrier protein] => 6-methyl-3-oxo-octanoyl-ACP + acyl carrier protein + CO2  (cytosol)
   Genes: ECRN5871_RS0123910 and ECRN5871_RS17725

32. 6-methyl-3-oxo-octanoyl-ACPNADP+ oxidoreductase, EC 1.1.1.100
   6-methyl-3-oxo-octanoyl-ACP + H+ + NADPH <=> 6-methyl-3-hydroxy-octanoyl-ACP + NADP+  (cytosol)
   Genes: ECRN5871_RS15565 or ECRN5871_RS17735

33. 6-methyl-3-hydroxy-octanoyl-ACP hydro-lyase, EC 4.2.1.59
   6-methyl-3-hydroxy-octanoyl-ACP => 6-methyl-trans-oct-2-enoyl-ACP + H2O  (cytosol)

34. 6-methyl-trans-oct-2-enoyl-ACPNAD+ oxidoreductase (A-specific), EC 1.3.1.9
   6-methyl-trans-oct-2-enoyl-ACP + H+ + NADH => 6-methyl-octanoyl-ACP + NAD+  (cytosol)
   Genes: ECRN5871_RS03380

35. 6-methyl-octanoyl-ACPmalonyl-[acyl-carrier-protein] C-acyltransferase (decarboxylating), EC 2.3.1.41
   6-methyl-octanoyl-ACP + H+ + Malonyl-[acyl-carrier protein] => 8-methyl-3-oxo-decanoyl-ACP + acyl carrier protein + CO2  (cytosol)
   Genes: ECRN5871_RS17725 and ECRN5871_RS0123910

36. 8-methyl-3-oxo-decanoyl-ACPNADP+ oxidoreductase, EC 1.1.1.100
   8-methyl-3-oxo-decanoyl-ACP + H+ + NADPH <=> 8-methyl-3-hydroxy-decanoyl-ACP + NADP+  (cytosol)
   Genes: ECRN5871_RS15565 or ECRN5871_RS17735

37. 8-methyl-3-hydroxy-decanoyl-ACP hydro-lyase, EC 4.2.1.59
   8-methyl-3-hydroxy-decanoyl-ACP => 8-methyl-trans-dec-2-enoyl-ACP + H2O  (cytosol)

38. 8-methyl-trans-dec-2-enoyl-ACPNAD+ oxidoreductase (A-specific), EC 1.3.1.9
   8-methyl-trans-dec-2-enoyl-ACP + H+ + NADH => 8-methyl-decanoyl-ACP + NAD+  (cytosol)
   Genes: ECRN5871_RS03380

39. 8-methyl-decanoyl-ACPmalonyl-[acyl-carrier-protein] C-acyltransferase (decarboxylating), EC 2.3.1.41
   8-methyl-decanoyl-ACP + H+ + Malonyl-[acyl-carrier protein] => 10-methyl-3-oxo-dodecanoyl-ACP + acyl carrier protein + CO2  (cytosol)
   Genes: ECRN5871_RS17725 and ECRN5871_RS0123910

40. 10-methyl-3-oxo-dodecanoyl-ACPNADP+ oxidoreductase, EC 1.1.1.100
   10-methyl-3-oxo-dodecanoyl-ACP + H+ + NADPH <=> 10-methyl-3-hydroxy-dodecanoyl-ACP + NADP+  (cytosol)
   Genes: ECRN5871_RS17735 or ECRN5871_RS15565

41. 10-methyl-3-hydroxy-dodecanoyl-ACP hydro-lyase, EC 4.2.1.59
   10-methyl-3-hydroxy-dodecanoyl-ACP => 10-methyl-trans-dodec-2-enoyl-ACP + H2O  (cytosol)

42. 10-methyl-trans-dodec-2-enoyl-ACPNAD+ oxidoreductase (A-specific), EC 1.3.1.9
   10-methyl-trans-dodec-2-enoyl-ACP + H+ + NADH => 10-methyl-dodecanoyl-ACP + NAD+  (cytosol)
   Genes: ECRN5871_RS03380

43. 10-methyl-dodecanoyl-ACPmalonyl-[acyl-carrier-protein] C-acyltransferase (decarboxylating), EC 2.3.1.41
   10-methyl-dodecanoyl-ACP + H+ + Malonyl-[acyl-carrier protein] => 12-methyl-3-oxo-tetra-decanoyl-ACP + acyl carrier protein + CO2  (cytosol)
   Genes: ECRN5871_RS17725 and ECRN5871_RS0123910

44. 12-methyl-3-oxo-tetra-decanoyl-ACPNADP+ oxidoreductase, EC 1.1.1.100
   12-methyl-3-oxo-tetra-decanoyl-ACP + H+ + NADPH <=> 12-methyl-3-hydroxy-tetra-decanoyl-ACP + NADP+  (cytosol)
   Genes: ECRN5871_RS15565 or ECRN5871_RS17735

45. 12-methyl-3-hydroxy-tetra-decanoyl-ACP hydro-lyase, EC 4.2.1.59
   12-methyl-3-hydroxy-tetra-decanoyl-ACP => 12-methyl-trans-tetra-dec-2-enoyl-ACP + H2O  (cytosol)

46. 12-methyl-trans-tetra-dec-2-enoyl-ACPNAD+ oxidoreductase (A-specific), EC 1.3.1.9
   12-methyl-trans-tetra-dec-2-enoyl-ACP + H+ + NADH => 12-methyl-tetra-decanoyl-ACP + NAD+  (cytosol)
   Genes: ECRN5871_RS03380

47. 12-methyl-tetra-decanoyl-ACPmalonyl-[acyl-carrier-protein] C-acyltransferase (decarboxylating), EC 2.3.1.41
   12-methyl-tetra-decanoyl-ACP + H+ + Malonyl-[acyl-carrier protein] => 14-methyl-3-oxo-hexa-decanoyl-ACP + acyl carrier protein + CO2  (cytosol)
   Genes: ECRN5871_RS0123910 and ECRN5871_RS17725

48. 14-methyl-3-oxo-hexa-decanoyl-ACPNADP+ oxidoreductase, EC 1.1.1.100
   14-methyl-3-oxo-hexa-decanoyl-ACP + H+ + NADPH <=> 14-methyl-3-hydroxy-hexa-decanoyl-ACP + NADP+  (cytosol)
   Genes: ECRN5871_RS15565 or ECRN5871_RS17735

49. 14-methyl-3-hydroxy-hexa-decanoyl-ACP hydro-lyase, EC 4.2.1.59
   14-methyl-3-hydroxy-hexa-decanoyl-ACP => 14-methyl-trans-hexa-dec-2-enoyl-ACP + H2O  (cytosol)

50. 14-methyl-trans-hexa-dec-2-enoyl-ACPNAD+ oxidoreductase (A-specific), EC 1.3.1.9
   14-methyl-trans-hexa-dec-2-enoyl-ACP + H+ + NADH => 14-methyl-hexa-decanoyl-ACP + NAD+  (cytosol)
   Genes: ECRN5871_RS03380

51. 10-methyl-trans-undec-2-enoyl-ACPNAD+ oxidoreductase (A-specific), EC 1.3.1.9
   10-methyl-trans-undec-2-enoyl-ACP + H+ + NADH => 10-methyl-undecanoyl-ACP + NAD+  (cytosol)
   Genes: ECRN5871_RS03380

52. 10-methyl-undecanoyl-ACPmalonyl-[acyl-carrier-protein] C-acyltransferase (decarboxylating), EC 2.3.1.41
   10-methyl-undecanoyl-ACP + H+ + Malonyl-[acyl-carrier protein] => 12-methyl-3-oxo-tridecanoyl-ACP + acyl carrier protein + CO2  (cytosol)
   Genes: ECRN5871_RS0123910 and ECRN5871_RS17725

53. 12-methyl-3-oxo-tridecanoyl-ACPNADP+ oxidoreductase, EC 1.1.1.100
   12-methyl-3-oxo-tridecanoyl-ACP + H+ + NADPH <=> 12-methyl-3-hydroxy-tridecanoyl-ACP + NADP+  (cytosol)
   Genes: ECRN5871_RS15565 or ECRN5871_RS17735

54. 12-methyl-trans-tridec-2-enoyl-ACPNAD+ oxidoreductase (A-specific), EC 1.3.1.9
   12-methyl-trans-tridec-2-enoyl-ACP + H+ + NADH => 12-methyl-tridecanoyl-ACP + NAD+  (cytosol)
   Genes: ECRN5871_RS03380

55. 12-methyl-tridecanoyl-ACPmalonyl-[acyl-carrier-protein] C-acyltransferase (decarboxylating), EC 2.3.1.41
   12-methyl-tridecanoyl-ACP + H+ + Malonyl-[acyl-carrier protein] => 14-methyl-3-oxo-pentadecanoyl-ACP + acyl carrier protein + CO2  (cytosol)
   Genes: ECRN5871_RS0123910 and ECRN5871_RS17725

56. 14-methyl-3-oxo-pentadecanoyl-ACPNADP+ oxidoreductase, EC 1.1.1.100
   14-methyl-3-oxo-pentadecanoyl-ACP + H+ + NADPH <=> 14-methyl-3-hydroxy-pentadecanoyl-ACP + NADP+  (cytosol)
   Genes: ECRN5871_RS17735 or ECRN5871_RS15565

57. 14-methyl-trans-pentadec-2-enoyl-ACPNAD+ oxidoreductase (A-specific), EC 1.3.1.9
   14-methyl-trans-pentadec-2-enoyl-ACP + H+ + NADH => 14-methyl-pentadecanoyl-ACP + NAD+  (cytosol)
   Genes: ECRN5871_RS03380

58. 4-methyl-trans-pent-2-enoyl-ACPNAD+ oxidoreductase (A-specific), EC 1.3.1.9
   4-methyl-trans-pent-2-enoyl-ACP + H+ + NADH => 4-methyl-pentanoyl-ACP + NAD+  (cytosol)
   Genes: ECRN5871_RS03380

59. 4-methyl-pentanoyl-ACPmalonyl-[acyl-carrier-protein] C-acyltransferase (decarboxylating), EC 2.3.1.41
   4-methyl-pentanoyl-ACP + H+ + Malonyl-[acyl-carrier protein] => 6-methyl-3-oxo-heptanoyl-ACP + acyl carrier protein + CO2  (cytosol)
   Genes: ECRN5871_RS17725 and ECRN5871_RS0123910

60. 6-methyl-3-oxo-heptanoyl-ACPNADP+ oxidoreductase, EC 1.1.1.100
   6-methyl-3-oxo-heptanoyl-ACP + H+ + NADPH <=> 6-methyl-3-hydroxy-heptanoyl-ACP + NADP+  (cytosol)
   Genes: ECRN5871_RS15565 or ECRN5871_RS17735

61. 6-methyl-trans-hept-2-enoyl-ACPNAD+ oxidoreductase (A-specific), EC 1.3.1.9
   6-methyl-trans-hept-2-enoyl-ACP + H+ + NADH => 6-methyl-heptanoyl-ACP + NAD+  (cytosol)
   Genes: ECRN5871_RS03380

62. 6-methyl-heptanoyl-ACPmalonyl-[acyl-carrier-protein] C-acyltransferase (decarboxylating), EC 2.3.1.41
   6-methyl-heptanoyl-ACP + H+ + Malonyl-[acyl-carrier protein] => 8-methyl-3-oxo-nonanoyl-ACP + acyl carrier protein + CO2  (cytosol)
   Genes: ECRN5871_RS0123910 and ECRN5871_RS17725

63. 8-methyl-3-oxo-nonanoyl-ACPNADP+ oxidoreductase, EC 1.1.1.100
   8-methyl-3-oxo-nonanoyl-ACP + H+ + NADPH <=> 8-methyl-3-hydroxy-nonanoyl-ACP + NADP+  (cytosol)
   Genes: ECRN5871_RS15565 or ECRN5871_RS17735

64. 8-methyl-trans-non-2-enoyl-ACPNAD+ oxidoreductase (A-specific), EC 1.3.1.9
   8-methyl-trans-non-2-enoyl-ACP + H+ + NADH => 8-methyl-nonanoyl-ACP + NAD+  (cytosol)
   Genes: ECRN5871_RS03380

65. 8-methyl-nonanoyl-ACPmalonyl-[acyl-carrier-protein] C-acyltransferase (decarboxylating), EC 2.3.1.41
   8-methyl-nonanoyl-ACP + H+ + Malonyl-[acyl-carrier protein] => 10-methyl-3-oxo-undecanoyl-ACP + acyl carrier protein + CO2  (cytosol)
   Genes: ECRN5871_RS17725 and ECRN5871_RS0123910

66. 10-methyl-3-oxo-undecanoyl-ACPNADP+ oxidoreductase, EC 1.1.1.100
   10-methyl-3-oxo-undecanoyl-ACP + H+ + NADPH <=> 10-methyl-3-hydroxy-undecanoyl-ACP + NADP+  (cytosol)
   Genes: ECRN5871_RS15565 or ECRN5871_RS17735

67. 3-hydroxyacyl-CoA dehydratase (3-hydroxyisobutyryl-CoA), EC 4.2.1.17
   2-Methylprop-2-enoyl-CoA + H2O => (S)-3-Hydroxyisobutyryl-CoA  (cytosol)
   Genes: ECRN5871_RS06385 or ECRN5871_RS13705

68. 3-hydroxyacyl-CoA ((R)-3-hydroxybutanoyl-CoA), EC 4.2.1.55
   (R)-3-hydroxybutanoyl-CoA(4-) <=> crotonoyl-CoA(4-) + H2O  (cytosol)
   Genes: ECRN5871_RS15555

69. 3-hydroxyacyl-CoA dehydratase (3-hydroxybutanoyl-CoA), EC 4.2.1.17
   (S)-3-hydroxybutanoyl-CoA(4-) <=> crotonoyl-CoA(4-) + H2O  (cytosol)
   Genes: ECRN5871_RS06385 or ECRN5871_RS13705

70. 2-Methylprop-2-enoyl-CoA (2-Methylbut-2-enoyl-CoA), EC 4.2.1.17
   2-methylcrotonoyl-CoA(4-) + H2O <=> (2S,3S)-3-hydroxy-2-methylbutanoyl-CoA(4-)  (cytosol)
   Genes: ECRN5871_RS06385 or ECRN5871_RS13705

71. 3-hydroxyacyl-CoA dehydrogenase (2-Methylacetoacetyl-CoA), EC 1.1.1.35
   (2S,3S)-3-hydroxy-2-methylbutanoyl-CoA(4-) + NAD+ <=> 2-methylacetoacetyl-CoA(4-) + H+ + NADH  (cytosol)
   Genes: (ECRN5871_RS06385 or ECRN5871_RS13705) and unknown gene

72. Fatty-Acid- Coenzyme A Ligase (Tetradecanoate), EC 6.2.1.3
   ATP + CoA + tetradecanoate (n-C14:0) => AMP + Diphosphate + Tetradecanoyl-CoA (n-C14:0CoA)  (cytosol)
   Genes: ECRN5871_RS01100

73. C160 Fatty Acid Activation, EC 6.2.1.3
   ATP + CoA + Hexadecanoate (n-C16:0) => AMP + Palmitoyl-CoA (n-C16:0CoA) + Diphosphate  (cytosol)
   Genes: ECRN5871_RS01100

74. Fatty-Acid- Coenzyme A Ligase (Hexadecenoate)
   ATP + CoA + Hexadecenoate (n-C16:1) <=> AMP + Hexadecenoyl-CoA (n-C16:1CoA) + Diphosphate  (cytosol)
   Genes: ECRN5871_RS01100

75. C180 Fatty Acid Activation, EC 6.2.1.3
   ATP + CoA + octadecanoate (n-C18:0) => AMP + Diphosphate + Stearoyl-CoA (n-C18:0CoA)  (cytosol)
   Genes: ECRN5871_RS01100

76. C181 Fatty Acid Activation, EC 6.2.1.3
   ATP + CoA + octadecenoate (n-C18:1) => AMP + Octadecenoyl-CoA (n-C18:1CoA) + Diphosphate  (cytosol)
   Genes: ECRN5871_RS01100

77. fatty-acid--CoA ligase (ANTEISO15), EC 6.2.1.3
   ATP + CoA + Fatty acid (Anteiso-C15:0) <=> fa4coa,Anteiso-C15:0 CoA Anteisopentadecanoyl-CoA + AMP + Diphosphate  (cytosol)
   Genes: ECRN5871_RS01100

78. fatty-acid--CoA ligase (ANTEISO17), EC 6.2.1.3
   ATP + CoA + Fatty acid (Anteiso-C17:0) <=> fa12coa,Anteiso-C17:0 CoA Anteisoheptadecanoyl-CoA + AMP + Diphosphate  (cytosol)
   Genes: ECRN5871_RS01100

79. fatty-acid--CoA ligase (ISO14), EC 6.2.1.3
   ATP + CoA + Fatty acid (Iso-C14:0) <=> AMP + fa1coa,Iso-C14:0 CoA Isotetradecanoyl-CoA + Diphosphate  (cytosol)
   Genes: ECRN5871_RS01100

80. fatty-acid--CoA ligase (ISO15), EC 6.2.1.3
   ATP + CoA + Fatty acid (Iso-C15:0) <=> AMP + fa3coa,Iso-C15:0 CoA Isopentadecanoyl-CoA + Diphosphate  (cytosol)
   Genes: ECRN5871_RS01100

81. fatty-acid--CoA ligase (ISO16), EC 6.2.1.3
   ATP + CoA + Fatty acid (iso-C16:0) <=> AMP + fa6coa,Iso-C16:0 CoA Isohexadecanoyl-CoA + Diphosphate  (cytosol)
   Genes: ECRN5871_RS01100

82. fatty-acid--CoA ligase (ISO17), EC 6.2.1.3
   ATP + CoA + Fatty acid (Iso-C17:0) <=> AMP + fa11coa, Iso-C17:0 CoA Isoheptadecanoyl-CoA + Diphosphate  (cytosol)
   Genes: ECRN5871_RS01100

83. 3-hydroxyacyl-CoA dehydrogenase (acetoacetyl-CoA), EC 1.1.1.35
   Acetoacetyl-CoA + H+ + NADH <=> (S)-3-hydroxybutanoyl-CoA(4-) + NAD+  (cytosol)
   Genes: (ECRN5871_RS06385 or ECRN5871_RS13705) and unknown gene

84. 3-hydroxyacyl-CoA dehydrogenase (3-oxohexanoyl-CoA), EC 1.1.1.35
   3-Oxohexanoyl-CoA + H+ + NADH <=> (S)-3-Hydroxyhexanoyl-CoA + NAD+  (cytosol)
   Genes: unknown gene and (ECRN5871_RS13705 or ECRN5871_RS06385)

85. 3-hydroxyacyl-CoA dehydrogenase (3-oxooctanoyl-CoA), EC 1.1.1.35
   3-Oxooctanoyl-CoA + H+ + NADH <=> (S)-3-Hydroxyoctanoyl-CoA + NAD+  (cytosol)
   Genes: (ECRN5871_RS13705 or ECRN5871_RS06385) and unknown gene

86. 3-hydroxyacyl-CoA dehydratase (3-hydroxyoctanoyl-CoA), EC 4.2.1.17
   (S)-3-Hydroxyoctanoyl-CoA <=> H2O + trans-Oct-2-enoyl-CoA  (cytosol)
   Genes: ECRN5871_RS06385 or ECRN5871_RS13705

87. 3-hydroxyacyl-CoA dehydrogenase (3-oxodecanoyl-CoA), EC 1.1.1.35
   3-Oxodecanoyl-CoA + H+ + NADH <=> (S)-3-Hydroxydecanoyl-CoA + NAD+  (cytosol)
   Genes: (ECRN5871_RS06385 or ECRN5871_RS13705) and unknown gene

88. 3-hydroxyacyl-CoA dehydratase (3-hydroxydecanoyl-CoA), EC 4.2.1.17
   (S)-3-Hydroxydecanoyl-CoA <=> trans-Dec-2-enoyl-CoA + H2O  (cytosol)
   Genes: ECRN5871_RS13705 or ECRN5871_RS06385

89. 3-hydroxyacyl-CoA dehydrogenase (3-oxododecanoyl-CoA), EC 1.1.1.35
   3-Oxododecanoyl-CoA + H+ + NADH <=> (S)-3-Hydroxydodecanoyl-CoA + NAD+  (cytosol)
   Genes: (ECRN5871_RS06385 or ECRN5871_RS13705) and unknown gene

90. 3-hydroxyacyl-CoA dehydratase (3-hydroxydodecanoyl-CoA), EC 4.2.1.17
   (S)-3-Hydroxydodecanoyl-CoA <=> trans-Dodec-2-enoyl-CoA + H2O  (cytosol)
   Genes: ECRN5871_RS06385 or ECRN5871_RS13705

91. 3-hydroxyacyl-CoA dehydrogenase (3-oxotetradecanoyl-CoA), EC 1.1.1.35
   3-Oxotetradecanoyl-CoA + H+ + NADH <=> (S)-3-Hydroxytetradecanoyl-CoA + NAD+  (cytosol)
   Genes: unknown gene and (ECRN5871_RS13705 or ECRN5871_RS06385)

92. 3-hydroxyacyl-CoA dehydratase (3-hydroxytetradecanoyl-CoA), EC 4.2.1.17
   (S)-3-Hydroxytetradecanoyl-CoA <=> H2O + trans-Tetradec-2-enoyl-CoA  (cytosol)
   Genes: ECRN5871_RS06385 or ECRN5871_RS13705

93. 3-hydroxyacyl-CoA dehydrogenase (3-oxohexadecanoyl-CoA), EC 1.1.1.35
   3-oxopalmitoyl-CoA(4-) + H+ + NADH <=> (S)-3-Hydroxyhexadecanoyl-CoA + NAD+  (cytosol)
   Genes: (ECRN5871_RS13705 or ECRN5871_RS06385) and unknown gene

94. 3-hydroxyacyl-CoA dehydratase (3-hydroxyhexadecanoyl-CoA), EC 4.2.1.17
   (S)-3-Hydroxyhexadecanoyl-CoA <=> H2O + trans-Hexadec-2-enoyl-CoA  (cytosol)
   Genes: ECRN5871_RS13705 or ECRN5871_RS06385

95. 3-hydroxyadipyl-CoA dehydrogenase (NADH), EC 1.1.1.35
   (3S)-3-Hydroxyadipyl-CoA + NAD+ => H+ + NADH + 3-Oxoadipyl-CoA  (cytosol)
   Genes: unknown gene and (ECRN5871_RS06385 or ECRN5871_RS13705)

96. beta-ketoacyl-ACP synthase, EC 2.3.1.41
   Acetyl-ACP + H+ + Malonyl-[acyl-carrier protein] => acyl carrier protein + Acetoacetyl-ACP + CO2  (cytosol)
   Genes: (ECRN5871_RS0123910 and ECRN5871_RS17725) or ECRN5871_RS06300

97. 3-oxoacyl-[acyl-carrier-protein] reductase (n-C4:0), EC 1.1.1.100
   Acetoacetyl-ACP + H+ + NADPH <=> (3R)-3-Hydroxyacyl-[acyl-carrier protein] + NADP+  (cytosol)
   Genes: ECRN5871_RS15565 or ECRN5871_RS17735

98. 3-hydroxyacyl-[acyl-carrier-protein] dehydratase (n-C4:0), EC 4.2.1.59
   (3R)-3-Hydroxyacyl-[acyl-carrier protein] => But-2-enoyl-[acyl-carrier protein] + H2O  (cytosol)

99. enoyl-[acyl-carrier-protein] reductase (NADH) (n-C4:0), EC 1.3.1.9
   But-2-enoyl-[acyl-carrier protein] + H+ + NADH => Butyryl-ACP (n-C4:0ACP) + NAD+  (cytosol)
   Genes: ECRN5871_RS03380

100. 3-oxoacyl-[acyl-carrier-protein] synthase (n-C6:0), EC 2.3.1.41
   Butyryl-ACP (n-C4:0ACP) + H+ + Malonyl-[acyl-carrier protein] => 3-Oxohexanoyl-[acyl-carrier protein] + acyl carrier protein + CO2  (cytosol)
   Genes: (ECRN5871_RS0123910 and ECRN5871_RS17725) or ECRN5871_RS06300

101. 3-oxoacyl-[acyl-carrier-protein] reductase (n-C6:0), EC 1.1.1.100
   3-Oxohexanoyl-[acyl-carrier protein] + H+ + NADPH <=> (R)-3-Hydroxyhexanoyl-[acyl-carrier protein] + NADP+  (cytosol)
   Genes: ECRN5871_RS15565 or ECRN5871_RS17735

102. 3-hydroxyacyl-[acyl-carrier-protein] dehydratase (n-C6:0), EC 4.2.1.59
   (R)-3-Hydroxyhexanoyl-[acyl-carrier protein] => H2O + trans-Hex-2-enoyl-[acyl-carrier protein]  (cytosol)

103. enoyl-[acyl-carrier-protein] reductase (NADH) (n-C6:0), EC 1.3.1.9
   H+ + NADH + trans-Hex-2-enoyl-[acyl-carrier protein] => Hexanoyl-ACP (n-C6:0ACP) + NAD+  (cytosol)
   Genes: ECRN5871_RS03380

104. 3-oxoacyl-[acyl-carrier-protein] synthase (n-C8:0), EC 2.3.1.41
   H+ + Hexanoyl-ACP (n-C6:0ACP) + Malonyl-[acyl-carrier protein] => 3-Oxooctanoyl-[acyl-carrier protein] + acyl carrier protein + CO2  (cytosol)
   Genes: (ECRN5871_RS17725 and ECRN5871_RS0123910) or ECRN5871_RS06300

105. 3-oxoacyl-[acyl-carrier-protein] reductase (n-C8:0), EC 1.1.1.100
   3-Oxooctanoyl-[acyl-carrier protein] + H+ + NADPH <=> (R)-3-Hydroxyoctanoyl-[acyl-carrier protein] + NADP+  (cytosol)
   Genes: ECRN5871_RS15565 or ECRN5871_RS17735

106. 3-hydroxyacyl-[acyl-carrier-protein] dehydratase (n-C8:0), EC 4.2.1.59
   (R)-3-Hydroxyoctanoyl-[acyl-carrier protein] => H2O + trans-Oct-2-enoyl-[acyl-carrier protein]  (cytosol)

107. enoyl-[acyl-carrier-protein] reductase (NADH) (n-C8:0), EC 1.3.1.9
   H+ + NADH + trans-Oct-2-enoyl-[acyl-carrier protein] => NAD+ + Octanoyl-ACP (n-C8:0ACP)  (cytosol)
   Genes: ECRN5871_RS03380

108. 3-oxoacyl-[acyl-carrier-protein] synthase (n-C10:0), EC 2.3.1.41
   H+ + Malonyl-[acyl-carrier protein] + Octanoyl-ACP (n-C8:0ACP) => 3-Oxodecanoyl-[acyl-carrier protein] + acyl carrier protein + CO2  (cytosol)
   Genes: (ECRN5871_RS0123910 and ECRN5871_RS17725) or ECRN5871_RS06300

109. 3-oxoacyl-[acyl-carrier-protein] reductase (n-C10:0), EC 1.1.1.100
   3-Oxodecanoyl-[acyl-carrier protein] + H+ + NADPH <=> (R)-3-Hydroxydecanoyl-[acyl-carrier protein] + NADP+  (cytosol)
   Genes: ECRN5871_RS17735 or ECRN5871_RS15565

110. 3-hydroxyacyl-[acyl-carrier-protein] dehydratase (n-C10:0), EC 4.2.1.59
   (R)-3-Hydroxydecanoyl-[acyl-carrier protein] => H2O + trans-Dec-2-enoyl-[acyl-carrier protein]  (cytosol)

111. enoyl-[acyl-carrier-protein] reductase (NADH) (n-C10:0), EC 1.3.1.9
   H+ + NADH + trans-Dec-2-enoyl-[acyl-carrier protein] => Decanoyl-ACP (n-C10:0ACP) + NAD+  (cytosol)
   Genes: ECRN5871_RS03380

112. 3-oxoacyl-[acyl-carrier-protein] synthase (n-C12:0), EC 2.3.1.41
   Decanoyl-ACP (n-C10:0ACP) + H+ + Malonyl-[acyl-carrier protein] => 3-Oxododecanoyl-[acyl-carrier protein] + acyl carrier protein + CO2  (cytosol)
   Genes: (ECRN5871_RS0123910 and ECRN5871_RS17725) or ECRN5871_RS06300

113. 3-oxoacyl-[acyl-carrier-protein] reductase (n-C12:0), EC 1.1.1.100
   3-Oxododecanoyl-[acyl-carrier protein] + H+ + NADPH <=> (R)-3-Hydroxydodecanoyl-[acyl-carrier protein] + NADP+  (cytosol)
   Genes: ECRN5871_RS15565 or ECRN5871_RS17735

114. 3-hydroxyacyl-[acyl-carrier-protein] dehydratase (n-C12:0), EC 4.2.1.59
   (R)-3-Hydroxydodecanoyl-[acyl-carrier protein] => H2O + trans-Dodec-2-enoyl-[acyl-carrier protein]  (cytosol)

115. enoyl-[acyl-carrier-protein] reductase (NADH) (n-C12:0), EC 1.3.1.9
   H+ + NADH + trans-Dodec-2-enoyl-[acyl-carrier protein] => Dodecanoyl-ACP (n-C12:0ACP) + NAD+  (cytosol)
   Genes: ECRN5871_RS03380

116. 3-oxoacyl-[acyl-carrier-protein] synthase (n-C14:0), EC 2.3.1.41
   Dodecanoyl-ACP (n-C12:0ACP) + H+ + Malonyl-[acyl-carrier protein] => 3-Oxotetradecanoyl-[acyl-carrier protein] + acyl carrier protein + CO2  (cytosol)
   Genes: (ECRN5871_RS17725 and ECRN5871_RS0123910) or ECRN5871_RS06300

117. 3-oxoacyl-[acyl-carrier-protein] reductase (n-C14:0), EC 1.1.1.100
   3-Oxotetradecanoyl-[acyl-carrier protein] + H+ + NADPH <=> (R)-3-Hydroxytetradecanoyl-[acyl-carrier protein] + NADP+  (cytosol)
   Genes: ECRN5871_RS17735 or ECRN5871_RS15565

118. 3-hydroxyacyl-[acyl-carrier-protein] dehydratase (n-C14:0), EC 4.2.1.59
   (R)-3-Hydroxytetradecanoyl-[acyl-carrier protein] => H2O + trans-Tetradec-2-enoyl-[acyl-carrier protein]  (cytosol)

119. enoyl-[acyl-carrier-protein] reductase (NADH) (n-C14:0), EC 1.3.1.9
   H+ + NADH + trans-Tetradec-2-enoyl-[acyl-carrier protein] => Myristoyl-ACP (n-C14:0ACP) + NAD+  (cytosol)
   Genes: ECRN5871_RS03380

120. 3-oxoacyl-[acyl-carrier-protein] synthase (n-C16:0), EC 2.3.1.41
   H+ + Malonyl-[acyl-carrier protein] + Myristoyl-ACP (n-C14:0ACP) => 3-Oxohexadecanoyl-[acyl-carrier protein] + acyl carrier protein + CO2  (cytosol)
   Genes: (ECRN5871_RS0123910 and ECRN5871_RS17725) or ECRN5871_RS06300

121. 3-oxoacyl-[acyl-carrier-protein] reductase (n-C16:0), EC 1.1.1.100
   3-Oxohexadecanoyl-[acyl-carrier protein] + H+ + NADPH <=> R-3-hydroxypalmitoyl-[acyl-carrier protein] + NADP+  (cytosol)
   Genes: ECRN5871_RS15565 or ECRN5871_RS17735

122. 3-hydroxyacyl-[acyl-carrier-protein] dehydratase (n-C16:0), EC 4.2.1.59
   R-3-hydroxypalmitoyl-[acyl-carrier protein] => H2O + trans-Hexadec-2-enoyl-[acyl-carrier protein]  (cytosol)

123. enoyl-[acyl-carrier-protein] reductase (NADH) (n-C16:0), EC 1.3.1.9
   H+ + NADH + trans-Hexadec-2-enoyl-[acyl-carrier protein] => NAD+ + Palmitoyl-ACP (n-C16:0ACP)  (cytosol)
   Genes: ECRN5871_RS03380

124. 3-oxoacyl-[acyl-carrier-protein] synthase (n-C18:0), EC 2.3.1.41
   H+ + Malonyl-[acyl-carrier protein] + Palmitoyl-ACP (n-C16:0ACP) => 3-Oxooctadecanoyl-[acyl-carrier protein] + acyl carrier protein + CO2  (cytosol)
   Genes: ECRN5871_RS0123910 and ECRN5871_RS17725

125. 3-oxoacyl-[acyl-carrier-protein] reductase (n-C18:0), EC 1.1.1.100
   3-Oxooctadecanoyl-[acyl-carrier protein] + H+ + NADPH <=> (R)-3-Hydroxyoctadecanoyl-[acyl-carrier protein] + NADP+  (cytosol)
   Genes: ECRN5871_RS15565 or ECRN5871_RS17735

126. 3-hydroxyacyl-[acyl-carrier-protein] dehydratase (n-C18:0), EC 4.2.1.59
   (R)-3-Hydroxyoctadecanoyl-[acyl-carrier protein] => H2O + trans-octadec-2-enoyl-[acyl-carrier protein]  (cytosol)

127. enoyl-[acyl-carrier-protein] reductase (NADH) (n-C18:0), EC 1.3.1.9
   H+ + NADH + trans-octadec-2-enoyl-[acyl-carrier protein] => NAD+ + Octadecanoyl-ACP (n-C18:0ACP)  (cytosol)
   Genes: ECRN5871_RS03380

Genes: ECRN5871_RS17735, ECRN5871_RS15565, ECRN5871_RS0123910, ECRN5871_RS17725, ECRN5871_RS06300, ECRN5871_RS03380, ECRN5871_RS06385, ECRN5871_RS13705, ECRN5871_RS15555, ECRN5871_RS01100